One subsystem of GCF_900116735.1 (pascalaldo/bigg_models_data), a genome-scale metabolic model of an organism or community that the file does not name: 11 reactions and 9 genes.
The model file names no subsystems; reactions are grouped by the subsystem or pathway that their identifiers have in BiGG, VMH, KEGG or MetaCyc, so a group may be only a fragment of its pathway.

reaction | equation | compartment | EC | gene rule | PMID
Cardiolipin synthase (n-C16:0) | 2 Phosphatidylglycerol (dihexadecanoyl, n-C16:0) ⇌ Cardiolipin (tetrahexadecanoyl, n-C16:0) + Glycerol | cytosol | - | CLOINNGCF_900116735_04315 | -
CLS | CDP-1,2-dihexadecanoylglycerol + Phosphatidylglycerol (dihexadecanoyl, n-C16:0) ⇌ Cardiolipin (tetrahexadecanoyl, n-C16:0) + CMP + H+ | cytosol | - | - | -
Diacylglycerol kinase (n-C16:0) | 1,2-Diacyl-sn-glycerol (dihexadecanoyl, n-C16:0) + ATP → ADP + H+ + 1,2-dihexadecanoyl-sn-glycerol 3-phosphate | cytosol | 2.7.1.107 | CLOINNGCF_900116735_11290 | -
CDP-diacylglycerol synthetase (n-C16:0) | CTP + H+ + 1,2-dihexadecanoyl-sn-glycerol 3-phosphate → CDP-1,2-dihexadecanoylglycerol + Diphosphate | cytosol | 2.7.7.41 | CLOINNGCF_900116735_12035 or CLOINNGCF_900116735_19970 | -
Phosphatidylglycerol synthase (n-C16:0) | CDP-1,2-dihexadecanoylglycerol + Glycerol 3-phosphate → CMP + H+ + Phosphatidylglycerophosphate (dihexadecanoyl, n-C16:0) | cytosol | 2.7.8.5 | CLOINNGCF_900116735_14565 | -
Glycerol 3 phosphate dehydrogenase  NAD | Dihydroxyacetone phosphate + H+ + NADH ⇌ Glycerol 3-phosphate + NAD+ | cytosol | 1.1.1.8, 1.1.1.94 | CLOINNGCF_900116735_11425 or CLOINNGCF_900116735_14085 or CLOINNGCF_900116735_16125 | -
Phosphatidylglycerol phosphate phosphatase (periplasm, n-C16:0) | H2O + Phosphatidylglycerophosphate (dihexadecanoyl, n-C16:0) → Phosphatidylglycerol (dihexadecanoyl, n-C16:0) + Phosphate | periplasm | 3.1.3.27 | - | -
Cardiolipin synthase (periplasmic, n-C16:0) | 2 Phosphatidylglycerol (dihexadecanoyl, n-C16:0) ⇌ Cardiolipin (tetrahexadecanoyl, n-C16:0) + Glycerol | periplasm | - | - | -
Cardiolipin hydrolase (periplasm, n-C16:0) | Cardiolipin (tetrahexadecanoyl, n-C16:0) + H2O → H+ + 1,2-dihexadecanoyl-sn-glycerol 3-phosphate + Phosphatidylglycerol (dihexadecanoyl, n-C16:0) | periplasm | - | - | -
Phosphatidate phosphatase (periplasmic, n-C16:0) | H2O + 1,2-dihexadecanoyl-sn-glycerol 3-phosphate → 1,2-Diacyl-sn-glycerol (dihexadecanoyl, n-C16:0) + Phosphate | periplasm | 3.1.3.4 | - | -
Sulfite reductase | 5 H+ + 3 NADH + Sulfite → 3 H2O + Hydrogen sulfide + 3 NAD+ | cytosol | - | CLOINNGCF_900116735_10455 | -

Genes: CLOINNGCF_900116735_04315, CLOINNGCF_900116735_11290, CLOINNGCF_900116735_12035, CLOINNGCF_900116735_19970, CLOINNGCF_900116735_11425, CLOINNGCF_900116735_14085, CLOINNGCF_900116735_16125, CLOINNGCF_900116735_14565, CLOINNGCF_900116735_10455

Subsystem: Glycerophospholipid metabolism